Cardiolipin Biosynthesis CL(16:0/22:5(4Z,7Z,10Z,13Z,16Z)/20:2(11Z,14Z)/22:6(4Z,7Z,10Z,13Z,16Z,19Z)) (SMP0207918)

Organism: Homo sapiens
Category: Metabolic

Description
Cardiolipin (CL) is an important component of the inner mitochondrial membrane where it constitutes about 20% of the total lipid composition. It is essential for the optimal function of numerous enzymes that are involved in mitochondrial energy metabolism (Wikipedia). Cardiolipin biosynthesis occurs mainly in the mitochondria, but there also exists an alternative synthesis route for CDP-diacylglycerol that takes place in the endoplasmic reticulum. This second route may supplement this pathway. All membrane-localized enzymes are coloured dark green in the image. First, dihydroxyacetone phosphate (or glycerone phosphate) from glycolysis is used by the cytosolic enzyme glycerol-3-phosphate dehydrogenase [NAD(+)] to synthesize sn-glycerol 3-phosphate. Second, the mitochondrial outer membrane enzyme glycerol-3-phosphate acyltransferase esterifies an acyl-group to the sn-1 position of sn-glycerol 3-phosphate to form 1-acyl-sn-glycerol 3-phosphate (lysophosphatidic acid or LPA). Third, the enzyme 1-acyl-sn-glycerol-3-phosphate acyltransferase converts LPA into phosphatidic acid (PA or 1,2-diacyl-sn-glycerol 3-phosphate) by esterifying an acyl-group to the sn-2 position of the glycerol backbone. PA is then transferred to the inner mitochondrial membrane to continue cardiolipin synthesis. Fourth, magnesium-dependent phosphatidate cytidylyltransferase catalyzes the conversion of PA into CDP-diacylglycerol. Fifth, CDP-diacylglycerol--glycerol-3-phosphate 3-phosphatidyltransferase synthesizes phosphatidylglycerophosphate (PGP). Sixth, phosphatidylglycerophosphatase and protein-tyrosine phosphatase dephosphorylates PGP to form phosphatidylglycerol (PG). Last, cardiolipin synthase catalyzes the synthesis of cardiolipin by transferring a phosphatidyl group from a second CDP-diacylglycerol to PG. It requires a divalent metal cation cofactor.

Proteins
Glycerol-3-phosphate dehydrogenase [NAD(+)], cytoplasmic (GPD1, P21695); 1-Acyl-sn-glycerol-3-phosphate acyltransferase epsilon (AGPAT5, Q9NUQ2); Phosphatidate cytidylyltransferase 2 (CDS2, O95674); CDP-diacylglycerol--glycerol-3-phosphate 3-phosphatidyltransferase, mitochondrial (PGS1, Q32NB8); Phosphatidylglycerophosphatase and protein-tyrosine phosphatase 1 (PTPMT1, Q8WUK0); Cardiolipin synthase (CRLS1, Q9UJA2); Glycerol-3-phosphate acyltransferase

Genes in the diagram
GPAM

Metabolites
CDP-DG(16:0/22:5(4Z,7Z,10Z,13Z,16Z)); Coenzyme A; Cytidine monophosphate; Cytidine triphosphate; Dihydroxyacetone phosphate; Glycerol 3-phosphate; Hydrogen Ion; LysoPA(16:0/0:0); NAD; NADH; Osbondoyl-CoA; PA(16:0/22:5(4Z,7Z,10Z,13Z,16Z)); PG(16:0/16:0); PGP(16:0/22:5(4Z,7Z,10Z,13Z,16Z)); Phosphate; Pyrophosphate; Water

Reactions among these elements
1. Dihydroxyacetone phosphate + NADH => Glycerol 3-phosphate + NAD; enzyme: Glycerol-3-phosphate dehydrogenase [NAD(+)], cytoplasmic (GPD1)
2. LysoPA(16:0/0:0) + Osbondoyl-CoA => PA(16:0/22:5(4Z,7Z,10Z,13Z,16Z)) + Coenzyme A; enzyme: 1-Acyl-sn-glycerol-3-phosphate acyltransferase epsilon (AGPAT5)
3. Cytidine triphosphate + PA(16:0/22:5(4Z,7Z,10Z,13Z,16Z)) => Pyrophosphate + CDP-DG(16:0/22:5(4Z,7Z,10Z,13Z,16Z)); enzyme: Phosphatidate cytidylyltransferase 2 (CDS2)
4. CDP-DG(16:0/22:5(4Z,7Z,10Z,13Z,16Z)) + Glycerol 3-phosphate => PGP(16:0/22:5(4Z,7Z,10Z,13Z,16Z)) + Cytidine monophosphate; enzyme: CDP-diacylglycerol--glycerol-3-phosphate 3-phosphatidyltransferase, mitochondrial (PGS1)

References
PMID 16678169, PMID 21173190, PMID 22409430, PMID 18238778, PMID 24549054, PMID 7772607, PMID 14702039, PMID 17974005